Cardiolipin Biosynthesis CL(18:1(9Z)/20:3(11Z,14Z,17Z)/20:3(11Z,14Z,17Z)/16:1(9Z)) (PW298517)

Organism: Mus musculus
Category: Metabolic
Propagated by homology from PW217146

Description
Cardiolipin (CL) is an important component of the inner mitochondrial membrane where it constitutes about 20% of the total lipid composition. It is essential for the optimal function of numerous enzymes that are involved in mitochondrial energy metabolism (Wikipedia). Cardiolipin biosynthesis occurs mainly in the mitochondria, but there also exists an alternative synthesis route for CDP-diacylglycerol that takes place in the endoplasmic reticulum. This second route may supplement this pathway. All membrane-localized enzymes are coloured dark green in the image. First, dihydroxyacetone phosphate (or glycerone phosphate) from glycolysis is used by the cytosolic enzyme glycerol-3-phosphate dehydrogenase [NAD(+)] to synthesize sn-glycerol 3-phosphate. Second, the mitochondrial outer membrane enzyme glycerol-3-phosphate acyltransferase esterifies an acyl-group to the sn-1 position of sn-glycerol 3-phosphate to form 1-acyl-sn-glycerol 3-phosphate (lysophosphatidic acid or LPA). Third, the enzyme 1-acyl-sn-glycerol-3-phosphate acyltransferase converts LPA into phosphatidic acid (PA or 1,2-diacyl-sn-glycerol 3-phosphate) by esterifying an acyl-group to the sn-2 position of the glycerol backbone. PA is then transferred to the inner mitochondrial membrane to continue cardiolipin synthesis. Fourth, magnesium-dependent phosphatidate cytidylyltransferase catalyzes the conversion of PA into CDP-diacylglycerol. Fifth, CDP-diacylglycerol--glycerol-3-phosphate 3-phosphatidyltransferase synthesizes phosphatidylglycerophosphate (PGP). Sixth, phosphatidylglycerophosphatase and protein-tyrosine phosphatase dephosphorylates PGP to form phosphatidylglycerol (PG). Last, cardiolipin synthase catalyzes the synthesis of cardiolipin by transferring a phosphatidyl group from a second CDP-diacylglycerol to PG. It requires a divalent metal cation cofactor.

Reactions among these elements
1. Dihydroxyacetone phosphate + NADH => Glycerol 3-phosphate + NAD; catalysed by Glycerol-3-phosphate dehydrogenase [NAD(+)], cytoplasmic (Gpd1)
2. Oleoyl-CoA + Glycerol 3-phosphate => Coenzyme A + LysoPA(18:1(9Z)/0:0); catalysed by Glycerol-3-phosphate acyltransferase (Gpam), glycerol-3-phosphate acyltransferase

Proteins
Glycerol-3-phosphate dehydrogenase [NAD(+)], cytoplasmic (Gpd1, P13707); Glycerol-3-phosphate dehydrogenase [NAD(+)], cytoplasmic (Gpd1, Q5DTS5); 1-Acyl-sn-glycerol-3-phosphate acyltransferase epsilon (Agpat5, Q9D1E8); 1-acyl-sn-glycerol-3-phosphate acyltransferase epsilon (Agpat5, Q8CGN6); Phosphatidate cytidylyltransferase 2 (Cds2, Q99L43); Phosphatidate cytidylyltransferase 2 (Cds2, Q6NSU1); CDP-diacylglycerol--glycerol-3-phosphate 3-phosphatidyltransferase, mitochondrial (Pgs1, Q8BHF7); CDP-diacylglycerol--glycerol-3-phosphate 3-phosphatidyltransferase, mitochondrial (Pgs1, Q8R4R7); Phosphatidylglycerophosphatase and protein-tyrosine phosphatase 1 (Ptpmt1, Q66GT5); Phosphatidylglycerophosphatase and protein-tyrosine phosphatase 1 (Ptpmt1, Q9D622); Glycerol-3-phosphate acyltransferase; Cardiolipin synthase

Genes in the diagram
Gpam, Crls1

Metabolites
Coenzyme A; Cytidine monophosphate; Cytidine triphosphate; Dihydroxyacetone phosphate; Eicosatrienoyl-CoA; Glycerol 3-phosphate; Hydrogen Ion; LysoPA(18:1(9Z)/0:0); NAD; NADH; Oleoyl-CoA; PG(16:0/16:0); Phosphate; Pyrophosphate; Water